One subsystem of EMBL GEMs Selenomonas ruminantium WCT3, a genome-scale metabolic model of Selenomonas ruminantium WCT3: 4 reactions and 7 genes.
The model file names no subsystems; reactions are grouped by the subsystem or pathway that their identifiers have in BiGG, VMH, KEGG or MetaCyc, so a group may be only a fragment of its pathway.

reaction | equation | compartment | EC | gene rule | PMID
Malic enzyme (NADP) | L-Malate + NADP+ → CO2 + NADPH + Pyruvate | cytosol | 1.1.1.40 | WP_074515040.1 | -
Inorganic diphosphatase | H2O + Diphosphate → H+ + 2 Phosphate | cytosol | 3.6.1.1 | WP_033170097.1 or WP_074514882.1 or WP_074515042.1 or WP_074515098.1 or WP_074515177.1 | -
Inorganic triphosphatase | H2O + Inorganic triphosphate → H+ + Phosphate + Diphosphate | cytosol | 3.6.1.25 | WP_074514882.1 or WP_074515042.1 | -
Phosphoenolpyruvate carboxykinase | ATP + Oxaloacetate → ADP + CO2 + Phosphoenolpyruvate | cytosol | 4.1.1.49 | WP_074514957.1 | -

Genes: WP_074515040.1, WP_033170097.1, WP_074514882.1, WP_074515042.1, WP_074515098.1, WP_074515177.1, WP_074514957.1

Subsystem: Anaplerotic Reactions